Porphyrin and chlorophyll metabolism in Bacteroides faecichinchillae
Subsystem of 871325.0 (lanl/friendlyNets), a genome-scale metabolic model of Bacteroides faecichinchillae. It holds 16 reactions and 5 genes.
The model file names no subsystems; reactions are grouped by the subsystem or pathway that their identifiers have in BiGG, VMH, KEGG or MetaCyc, so a group may be only a fragment of its pathway.

1. ATP:cob(I)yrinic acid-a,c-diamide Cobeta-adenosyltransferase (rxn03535_c0), EC 2.5.1.17
   Cob(I)yrinate diamide + ATP + H+ -> Triphosphate + Adenosyl cobyrinate diamide  (cytosol)
   Genes: SHF79416.1 or SHE46029.1

2. adenosylcobyric acid synthase (glutamine-hydrolysing) (rxn03540_c0), EC 6.3.5.10
   4 H2O + 4 ATP + 4 L-Glutamine + Adenosyl cobyrinate diamide -> Adenosylcobyric acid + 4 ADP + 4 Phosphate + 4 L-Glutamate + 4 H+  (cytosol)
   Genes: SHF03156.1

3. L-Glutamate:tRNA(Glu) ligase (AMP-forming) (rxn06937_c0), EC 6.1.1.17, 6.1.1.24
   tRNA-Glu + ATP + L-Glutamate -> L-Glutamyl-tRNA-Glu + PPi + AMP + H+  (cytosol)
   Genes: SHF58985.1

4. ATP:cobinamide Cobeta-adenosyltransferase (rxn05029_c0), EC 2.5.1.17
   Cobinamide + ATP + H+ -> Adenosyl cobinamide + Triphosphate  (cytosol)
   Genes: SHE46029.1 or SHF79416.1

5. rxn04413 (rxn04413_c0), EC 2.7.1.156
   GTP + Adenosyl cobinamide -> GDP + H+ + Adenosyl cobinamide phosphate  (cytosol)

6. Adenosyl cobinamide phosphate guanyltransferase (rxn03537_c0), EC 2.7.7.62
   Adenosyl cobinamide phosphate + GTP -> Adenosylcobinamide-GDP + PPi + H+  (cytosol)

7. Adenosylcobalamin 5'-phosphate synthase (rxn03538_c0), EC 2.7.8.26
   alpha-Ribazole + Adenosylcobinamide-GDP -> H+ + GMP + Calomide  (cytosol)

8. ATP:cob(I)alamin Co-beta-adenosyltransferase (rxn01084_c0), EC 2.5.1.17
   ATP + Cbl -> Calomide + Triphosphate  (cytosol)
   Genes: SHF79416.1 or SHE46029.1

9. 5-aminolevulinate hydro-lyase (adding 5-aminolevulinate and cyclizing; porphobilinogen-forming) (rxn00029_c0), EC 4.2.1.24
   2 5-Aminolevulinate -> 2 H2O + H+ + Porphobilinogen  (cytosol)

10. porphobilinogen:(4-[2-carboxyethyl]-3-[carboxymethyl]pyrrol-2-yl)methyltransferase (hydrolysing) (rxn00060_c0), EC 2.5.1.61, 4.3.1.8
   4 Porphobilinogen + H2O -> 4 NH3 + Hydroxymethylbilane  (cytosol)

11. Hydroxymethylbilane hydro-lyase(cyclizing) (rxn02264_c0), EC 4.2.1.75
   Hydroxymethylbilane <-> UroporphyrinogenIII + H2O  (cytosol)
   Genes: SHF65006.1

12. S-Adenosyl-L-methionine:uroporphyrin-III C-methyltransferase (rxn02287_c0), EC 2.1.1.107
   2 S-Adenosyl-L-methionine + UroporphyrinogenIII -> 2 S-Adenosyl-homocysteine + H+ + Precorrin 2  (cytosol)

13. S-Adenosyl-L-methionine:uroporphyrin-III C-methyltransferase (rxn02774_c0), EC 1.3.1.76
   Precorrin 2 + NAD -> Sirohydrochlorin + NADH + 2 H+  (cytosol)

14. S-Adenosyl-L-methionine:uroporphyrin-III C-methyltransferase (rxn02056_c0), EC 4.99.1.4
   Sirohydrochlorin + Fe2+ -> 2 H+ + Siroheme  (cytosol)

15. Nicotinate-nucleotide:dimethylbenzimidazole phospho-D-ribosyltransferase (rxn02897_c0), EC 2.4.2.21
   Nicotinate ribonucleotide + Dimethylbenzimidazole -> H+ + Niacin + alpha-Ribazole 5'-phosphate  (cytosol)

16. alpha-ribazole 5-phosphate phosphatase (rxn03150_c0), EC 3.1.3.73
   alpha-Ribazole 5'-phosphate + H2O -> alpha-Ribazole + Phosphate  (cytosol)